Organism: Rattus norvegicus
Category: Metabolic

## Summary
A triglyceride (TG, triacylglycerol, TAG, or triacylglyceride) is an ester derived from glycerol and three fatty acids. Triglycerides are the main constituents of body fat in humans and other animals, as well as vegetable fat. They are also present in the blood to enable the bidirectional transference of adipose fat and blood glucose from the liver, and are a major component of human skin oils (Wikipedia). De novo biosynthesis of triglycerides is also known as the phosphatidic acid pathway, and it is mainly associated with the liver and adipose tissue. All membrane-localized enzymes are coloured dark green in the image. First, dihydroxyacetone phosphate (or glycerone phosphate) from glycolysis is used by the cytosolic enzyme glycerol-3-phosphate dehydrogenase [NAD(+)] to synthesize sn-glycerol 3-phosphate. Second, the mitochondrial outer membrane enzyme glycerol-3-phosphate acyltransferase esterifies an acyl-group to the sn-1 position of sn-glycerol 3-phosphate to form 1-acyl-sn-glycerol 3-phosphate (lysophosphatidic acid or LPA). The next three steps are localized to the endoplasmic reticulum membrane. The enzyme 1-acyl-sn-glycerol-3-phosphate acyltransferase converts LPA into phosphatidic acid (1,2-diacyl-sn-glycerol 3-phosphate) by esterifying an acyl-group to the sn-2 position of the glycerol backbone. Next, magnesium-dependent phosphatidate phosphatase catalyzes the conversion of phosphatidic acid into diacylglycerol. Last, the enzyme diacylglycerol O-acyltransferase synthesizes triacylglycerol from diacylglycerol and a fatty acyl-CoA.

## Steps
1. NADH + Dihydroxyacetone phosphate + Hydrogen Ion => NAD + Glycerol 3-phosphate; catalysed by Glycerol-3-phosphate dehydrogenase [NAD(+)], cytoplasmic (Gpd1l)
2. Myristoleoyl-CoA + Glycerol 3-phosphate => Coenzyme A + LPA(14:1(9Z)/0:0); catalysed by Glycerol-3-phosphate acyltransferase 2, mitochondrial (Gpat2)
3. Transport: LPA(14:1(9Z)/0:0) [Mitochondrial Outer Membrane] => LPA(14:1(9Z)/0:0) [Endoplasmic Reticulum Membrane]
4. Arachidonyl-CoA + LPA(14:1(9Z)/0:0) => Coenzyme A + PA(14:1(9Z)/20:4(5Z,8Z,11Z,14Z)); catalysed by 1-acylglycerol-3-phosphate O-acyltransferase 1
5. Water + PA(14:1(9Z)/20:4(5Z,8Z,11Z,14Z)) => DG(14:1(9Z)/20:4(5Z,8Z,11Z,14Z)/0:0) + Phosphate; catalysed by Lipin 2
6. Tetracosanoyl-CoA + DG(14:1(9Z)/20:4(5Z,8Z,11Z,14Z)/0:0) => Coenzyme A + TG(14:1(9Z)/20:4(5Z,8Z,11Z,14Z)/24:0); catalysed by Diacylglycerol O-acyltransferase (Dgat1)

## Linked pathways
Glycolysis via Dihydroxyacetone phosphate

## Proteins
Glycerol-3-phosphate dehydrogenase [NAD(+)] (Gpd1l, D3ZAP9); Glycerol-3-phosphate acyltransferase 2, mitochondrial (Gpat2, D3ZI76); 1-acylglycerol-3-phosphate O-acyltransferase 1; Lipin 2; Diacylglycerol O-acyltransferase 1 (Dgat1, Q9ERM3)

## Metabolites
Arachidonyl-CoA; Coenzyme A; DG(14:1(9Z)/20:4(5Z,8Z,11Z,14Z)/0:0); Dihydroxyacetone phosphate; Glycerol 3-phosphate; Hydrogen Ion; LPA(14:1(9Z)/0:0); Myristoleoyl-CoA; NAD; NADH; PA(14:1(9Z)/20:4(5Z,8Z,11Z,14Z)); Phosphate; TG(14:1(9Z)/20:4(5Z,8Z,11Z,14Z)/24:0); Tetracosanoyl-CoA; Water

Pathway: De Novo Triacylglycerol Biosynthesis TG(14:1(9Z)/20:4(5Z,8Z,11Z,14Z)/24:0) (SMP0088688, PW089707)